39482.0 (lanl/friendlyNets): Glyoxylate and dicarboxylate metabolism
Organism: Faecalicatena contorta
7 reactions and 9 genes.
The model file names no subsystems; reactions are grouped by the subsystem or pathway that their identifiers have in BiGG, VMH, KEGG or MetaCyc, so a group may be only a fragment of its pathway.

1. (R)-Glycerate:NAD+ oxidoreductase, EC 1.1.1.60
   NAD + Glycerate <=> Tartronate semialdehyde + NADH + H+  (cytosol)
   Genes: WP_025656067.1 or WP_055153987.1

2. (R)-Glycerate:NADP+ oxidoreductase, EC 1.1.1.60
   NADP + Glycerate <=> NADPH + H+ + Tartronate semialdehyde  (cytosol)
   Genes: WP_025656067.1 or WP_055153987.1

3. (R,R)-tartrate hydro-lyase (oxaloacetate-forming), EC 4.2.1.32
   Tartrate => H2O + Oxaloacetate  (cytosol)
   Genes: WP_055152829.1 or WP_050639226.1

4. 4-hydroxy-2-oxoglutarate glyoxylate-lyase (pyruvate-forming), EC 4.1.3.16, 4.1.3.42
   4-Hydroxy-2-oxoglutarate <=> Pyruvate + Glyoxalate  (cytosol)
   Genes: (WP_050639257.1 or WP_050640526.1) and (WP_050639257.1 or WP_050640526.1)

5. Glycolate:NADP+ oxidoreductase, EC 1.1.1.26, 1.1.1.79
   Glycolate + NADP <=> Glyoxalate + NADPH + H+  (cytosol)
   Genes: WP_055150538.1 or WP_055150538.1

6. Glycolate:NAD+ oxidoreductase, EC 1.1.1.26, 1.1.1.29, 1.1.99.14
   NAD + Glycolate <=> NADH + Glyoxalate + H+  (cytosol)
   Genes: WP_055150538.1

7. 2-Phosphoglycolate phosphohydrolase, EC 3.1.3.18
   2-Phosphoglycolate + H2O => Phosphate + Glycolate  (cytosol)
   Genes: WP_050642807.1 or WP_050642662.1

Genes: WP_025656067.1, WP_055153987.1, WP_055152829.1, WP_050639226.1, WP_055150538.1, WP_050639257.1, WP_050640526.1, WP_050642807.1, WP_050642662.1